One subsystem of AGORA2 Escherichia coli KTE97, a genome-scale metabolic model of Escherichia coli KTE97, version 2.01: 20 reactions and 13 genes.

reaction | equation | compartment | EC | gene rule | PMID
adenosylcobinamide-phosphate synthase | adenosyl-cobyric acid + 1-Aminopropan-2-ol + ATP → Adenosyl cobinamide + ADP + H+ + phosphate | cytosol | 6.3.1.10 | 1169370.3.1003.peg | -
Adenosyl cobinamide kinase | Adenosyl cobinamide + ATP → Adenosyl cobinamide phosphate + ADP + H+ | cytosol | 2.7.1.156 | WI1_RS13010 or (WP_000951859.1 or WI1_RS22325) | -
Adenosyl cobinamide phosphate guanyltransferase | Adenosyl cobinamide phosphate + GTP + H+ → Adenosine-GDP-cobinamide + Diphosphate | cytosol | 2.7.1.156 | 1169370.3.1965_35.peg | -
Adenosylcobalamin 5-phosphate synthase | Adenosine-GDP-cobinamide + N1-(alpha-D-ribosyl)-5,6-dimethylbenzimidazole → Adenosylcobalamin + GMP + H+ | cytosol | 3.1.3.73 | 1169370.3.1964_37.peg | -
cob(I)alamin adenosyltransferase | ATP + Cob(I)alamin + H+ ⇌ Adenosylcobalamin + triphosphate(5-) | cytosol | 2.5.1.17 | - | -
Cobinamide adenyltransferase | ATP + Cobinamide + H+ ⇌ Adenosyl cobinamide + triphosphate(5-) | cytosol | 2.5.1.17 | WI1_RS16680 | -
Adenosyl cobinamide kinase (GTP) | Adenosyl cobinamide + GTP → Adenosyl cobinamide phosphate + GDP + H+ | cytosol | 2.7.1.156 | WI1_RS13010 or (WP_000951859.1 or WI1_RS22325) | -
adenosylcobinamide-phosphate synthase | adenosyl-cobyric acid + D-1-Aminopropan-2-ol O-phosphate + ATP → Adenosyl cobinamide phosphate + ADP + H+ + phosphate | cytosol | 6.3.1.10 | 1169370.3.1003.peg | -
precorrin-4 C11-methyltransferase | S-Adenosyl-L-methionine + cobalt-precorrin 4 → S-Adenosyl-L-homocysteine + cobalt-precorrin 5 + H+ | cytosol | 2.1.1.133 | - | -
S adenosyl L methionine precorrin 1 C methyltransferase | S-Adenosyl-L-methionine + Precorrin 1 ⇌ S-Adenosyl-L-homocysteine + dihydrosirohydrochlorin | cytosol | - | WI1_RS06390 | -
S adenosyl L methionine uroporphyrinogen III C methyltransferase | S-Adenosyl-L-methionine + Uroporphyrinogen III ⇌ S-Adenosyl-L-homocysteine + H+ + Precorrin 1 | cytosol | - | WI1_RS06390 | -
sirohydrochlorin dehydrogenase (NAD) | dihydrosirohydrochlorin + NAD+ → H+ + NADH + sirohydrochlorin | cytosol | 1.3.1.76, 2.1.1.107 | 1169370.3.3337_1_2.peg or 1169370.3.3337_1_2.peg | -
sirohydrochlorin ferrochelatase | Fe2+ + sirohydrochlorin → 3 H+ + Siroheme | cytosol | 2.1.1.107, 1.3.1.76, 4.99.1.4 | WI1_RS06390 | -
precorrin-5 C1-methyltransferase | S-Adenosyl-L-methionine + cobalt-precorrin 5 + H2O → Acetaldehyde + S-Adenosyl-L-homocysteine + cobalt-precorrin 6 + H+ | cytosol | 2.1.1.- | - | -
Oxygen Independent coproporphyrinogen-III oxidase | 2 S-Adenosyl-L-methionine + Coproporphyrinogen III → 2 CO2 + 2 5-Deoxyadenosine + 2 L-methionine + Protoporphyrinogen IX | cytosol | 1.3.99.22 | WI1_RS03735 | -
protoporphyrinogen oxidase (anaerobic) | 3 Fumarate + Protoporphyrinogen IX → Protoporphyrin + 3 Succinate | cytosol | 1.3.3.4 | WI1_RS03795 | -
cob(II)yrinic acid a,c-diamide reductase | 2 Cob(II)yrinate a,c diamide + NADH → 2 Cob(I)yrinate a,c diamide + H+ + NAD+ | cytosol | 1.16.8.1 | - | -
cob(I)yrinic acid a,c-diamide adenosyltransferase | ATP + Cob(I)yrinate a,c diamide + H+ → Adenosyl cobyrinate diamide + triphosphate(5-) | cytosol | 2.5.1.17 | 1169370.3.1197_31.peg | -
L threonine kinase | ATP + L-threonine → ADP + H+ + L-Threonine O-3-phosphate | cytosol | 2.7.1.177 | - | -
alpha-ribazole 5-phosphate phosphatase | N1-(5-Phospho-alpha-D-ribosyl)-5,6-dimethylbenzimidazole + H2O → phosphate + N1-(alpha-D-ribosyl)-5,6-dimethylbenzimidazole | cytosol | 3.1.3.- | WI1_RS19715 | -

Subsystem: Vitamin B12 metabolism